Nostoc-punctiforme (paromita98/RECONSTRUCTION-OF-GENOME-SCALE-METABOLIC-MODEL): linoleate metabolites biosynthesis
Organism: Nostoc punctiforme
4 reactions and 1 gene.

- O2 + Linoleate → 13(S)-HPODE in the cytosol. Linoleate:oxygen 13-oxidoreductase (EC 1.13.11.12), encoded by NC_010628_1_8104099_8105916. KEGG R03626; MetaNetX MNXR101097.
- O2 + Linoleate → 9(S)-HPOD in the cytosol. Linoleate:oxygen 9-oxidoreductase (EC 1.13.11.58), encoded by NC_010628_1_8104099_8105916. KEGG R07057; MetaNetX MNXR110767.
- O2 + Linolenate → 9(S)-HPOT in the cytosol. rxn07654 (EC 1.13.11.12), encoded by NC_010628_1_8104099_8105916. KEGG R07864; MetaNetX MNXR111447.
- O2 + Linolenate → 13(S)-HPOT in the cytosol. rxn07659 (EC 1.13.11.12), encoded by NC_010628_1_8104099_8105916. KEGG R07869; MetaNetX MNXR111452.